KBase model GCF_000953695.1: Galactose metabolism
Organism: Aliivibrio wodanis
9 reactions and 8 genes.
The model file names no subsystems; reactions are grouped by the subsystem or pathway that their identifiers have in BiGG, VMH, KEGG or MetaCyc, so a group may be only a fragment of its pathway.

1. ATP:D-tagatose-6-phosphate 1-phosphotransferase, EC 2.7.1.11, 2.7.1.144, 2.7.1.56
   ATP + D-Tagatose 6-phosphate <=> ADP + H+ + D-Tagatose 1,6-biphosphate  (cytosol)
   Genes: pfkB or pfkA

2. UDPglucose 4-epimerase, EC 5.1.3.2
   UDP-glucose <=> UDP-galactose  (cytosol)
   Genes: galE and AWOD_RS00800 and galE

3. UTP:alpha-D-galactose-1-phosphate uridylyltransferase, EC 2.7.7.10
   UTP + D-Galactose 1-phosphate <=> PPi + UDP-galactose  (cytosol)
   Genes: AWOD_RS15495

4. a-galactosidase (stachyose), EC 3.2.1.22
   H2O + Stachyose => Galactose + Melitose  (cytosol)
   Genes: AWOD_RS15310

5. melibiose galactohydrolase, EC 3.2.1.22
   H2O + Melibiose <=> D-Glucose + Galactose  (cytosol)
   Genes: AWOD_RS15310

6. ATP:D-galactose 1-phosphotransferase, EC 2.7.1.6
   ATP + Galactose <=> ADP + H+ + D-Galactose 1-phosphate  (cytosol)
   Genes: AWOD_RS15500

7. Raffinose galactohydrolase, EC 3.2.1.22
   H2O + Melitose => Sucrose + Galactose  (cytosol)
   Genes: AWOD_RS15310

8. Raffinose fructohydrolase, EC 3.2.1.26
   H2O + Melitose => D-Fructose + Melibiose  (cytosol)
   Genes: AWOD_RS19220

9. rxn03838, EC 3.2.1.22
   H2O + Manninotriose => Galactose + Melibiose  (cytosol)
   Genes: AWOD_RS15310